AGORA2 Cutibacterium acnes HL046PA1: Alanine and aspartate metabolism
Organism: Cutibacterium acnes HL046PA1
12 reactions and 14 genes.

1. L-alanine dehydrogenase, EC 1.4.1.1
   L-alanine + H2O + NAD+ → H+ + NADH + Ammonium + Pyruvate  (cytosol)
   Genes: 765094.3.2183.peg

2. D-alanine aminotransferase
   L-glutamate + Pyruvate ⇌ 2-Oxoglutarate + D-alanine  (cytosol)

3. Aspartate Transaminase, EC 2.6.1.1
   2-Oxoglutarate + L-aspartate ⇌ L-glutamate + Oxaloacetate  (cytosol)
   Genes: 765094.3.1648.peg or 765094.3.1649.peg

4. D-alanine--D-alanine ligase (EC 6.3.2.4)
   2 D-alanine + ATP → ADP + D-Alanyl-D-alanine + H+ + phosphate  (cytosol)

5. Alanine Racemase, EC 5.1.1.1
   L-alanine ⇌ D-alanine  (cytosol)
   Genes: 765094.3.439.peg

6. N-Acetyl-L-Aspartate Amidohydrolase, EC 3.5.1.15
   N-acetyl-L-aspartate(2-) + H2O → Acetate + L-aspartate  (cytosol)
   Genes: WP_002515543.1 or HMPREF9592_RS04070

7. Argininosuccinate Synthase, EC 6.3.4.5
   L-aspartate + ATP + L-citrulline → AMP + N(omega)-(L-Arginino)succinate + H+ + Diphosphate  (cytosol)
   Genes: 765094.3.78_23.peg

8. Argininosuccinate Lyase, EC 4.3.2.1
   N(omega)-(L-Arginino)succinate ⇌ L-arginine + Fumarate  (cytosol)
   Genes: 765094.3.1140_26.peg or 765094.3.249_25.peg

9. Asparagine Synthase (Glutamine-Hydrolysing), EC 6.3.5.4
   L-aspartate + ATP + L-glutamine + H2O → AMP + L-asparagine + L-glutamate + H+ + Diphosphate  (cytosol)

10. L-Asparagine:hydroxylamine gamma-aspartyltransferase
   L-asparagine + H+ + Hydroxylamine ⇌ L-Aspartylhydroxamate + Ammonium  (cytosol)
   Genes: WP_002516561.1 or WP_032496889.1

11. L-Asparagine Amidohydrolase / Cyanoamino Acid Metabolism / Nitrogen Metabolism Ec:3.5.1.1 Ec:3.5.1.38
   L-asparagine + H2O → L-aspartate + Ammonium  (cytosol)
   Genes: 765094.3.882_16.peg

12. L-aspartase, EC 4.3.1.1
   L-aspartate → Fumarate + Ammonium  (cytosol)
   Genes: WP_074323587.1 or HMPREF9592_RS08190

Genes: 765094.3.2183.peg, 765094.3.439.peg, 765094.3.1140_26.peg, 765094.3.249_25.peg, 765094.3.78_23.peg, WP_074323587.1, HMPREF9592_RS08190, 765094.3.1648.peg, 765094.3.1649.peg, WP_002516561.1, WP_032496889.1, WP_002515543.1, HMPREF9592_RS04070, 765094.3.882_16.peg